Purine catabolism in Campylobacter jejuni subsp jejuni 1854
Subsystem of AGORA2 Campylobacter jejuni subsp jejuni 1854, a genome-scale metabolic model of Campylobacter jejuni subsp jejuni 1854, version 2.01. It holds 11 reactions and 7 genes.

1. 5aizc decarboxylase (5AIZCDC), EC 4.1.1.21
   5-amino-1-(5-phospho-D-ribosyl)imidazole-4-carboxylate + H+ => 5-amino-1-(5-phospho-D-ribosyl)imidazole + CO2  (cytosol)
   Genes: (CJE77_RS01805 and unknown gene) or CJE77_RS01805
   MetaNetX MNXR81638

2. 5-Hydroxyisourate amidohydrolase (5HISAH)
   5-Hydroxyisourate + H2O <=> 5-Hydroxy-2-oxo-4-ureido-2,5-dihydro-1H-imidazole-5-carboxylate + H+  (cytosol)
   Genes: CJE77_RS01125 or WP_002927156.1 or WP_002857387.1

3. adenosine hydrolase (ADNUC), EC 3.2.2.8
   Adenosine + H2O => Adenine + D-ribose  (cytosol)
   Genes: CJE77_RS08085
   MetaNetX MNXR68287

4. Purine-Nucleoside Phosphorylase (Deoxyadenosine) (PUNP2), EC 2.4.2.1
   2-deoxyadenosine + phosphate <=> 2-Deoxy-D-ribose 1-phosphate + Adenine  (cytosol)
   Genes: WP_002928175.1
   Rhea 27745; KEGG R02557; MetaNetX MNXR103344

5. Purine-Nucleoside Phosphorylase (Deoxyguanosine) (PUNP4), EC 2.4.2.1, 2.4.2.4
   Deoxyguanosine + phosphate <=> 2-Deoxy-D-ribose 1-phosphate + Guanine  (cytosol)
   Genes: WP_002928175.1
   Rhea 27741; KEGG R01969; MetaNetX MNXR103346

6. Purine-Nucleoside Phosphorylase (Deoxyinosine) (PUNP6), EC 2.4.2.1, 2.4.2.4
   Deoxyinosine + phosphate <=> 2-Deoxy-D-ribose 1-phosphate + Hypoxanthine  (cytosol)
   Genes: WP_002928175.1
   Rhea 27753; KEGG R02748; MetaNetX MNXR103348

7. Purine-Nucleoside Phosphorylase (Inosine) (PUNP5), EC 2.4.2.1, 2.4.2.15
   Inosine + phosphate <=> Hypoxanthine + alpha-D-Ribose 1-phosphate  (cytosol)
   Genes: WP_002928175.1
   Rhea 27649; KEGG R01863; MetaNetX MNXR103347

8. Purine nucleoside:orthophosphate ribosyltransferase (PNSDOPRT)
   Nebularine + phosphate <=> Purine + alpha-D-Ribose 1-phosphate  (cytosol)
   Genes: WP_002928175.1

9. Purine-Nucleoside Phosphorylase (Guanosine) (PUNP3), EC 2.4.2.1, 2.4.2.15
   Guanosine + phosphate <=> Guanine + alpha-D-Ribose 1-phosphate  (cytosol)
   Genes: WP_002928175.1
   Rhea 13236; KEGG R02147; MetaNetX MNXR103345

10. 5-Ureido-4-imidazole carboxylate hydrolase (UICH)
   5-Ureido-4-imidazole carboxylate + H2O + 2 H+ <=> 4-Amino-5-imidazolecarboxylic acid + CO2 + Ammonium  (cytosol)
   Genes: CJE77_RS03390

11. Ureidoglycine aminohydrolase (URDGLYAH), EC 3.5.3.26
   H2O + Ureidoglycine <=> Ammonium + (-)-Ureidoglycolate  (cytosol)
   Genes: CJE77_RS03390
   MetaNetX MNXR84385